MegaModel for ASV00082;seqs=402005;samples=650 from 1 members (ModelSEED/MicrobiomeNotebooks): Glycerophospholipid metabolism (part 2 of 2)
Organism: an organism or community that the file does not name
168 reactions and 19 genes.
The model file names no subsystems; reactions are grouped by the subsystem or pathway that their identifiers have in BiGG, VMH, KEGG or MetaCyc, so a group may be only a fragment of its pathway.

reaction | equation | compartment | EC | gene rule | PMID
PGSA120: Phosphatidylglycerol synthase (n-C12:0) | CDP-1,2-didodecanoylglycerol + Glycerol 3-phosphate => Phosphatidylglycerophosphate (didodecanoyl, n-C12:0) + CMP + H+ | cytosol | 2.7.8.5 | BN3261_RS07285 or BN3261_RS13635 | -
PSSA120: Phosphatidylserine syntase (n-C12:0) | CDP-1,2-didodecanoylglycerol + L-serine => CMP + H+ + phosphatidylserine (didodecanoyl, n-C12:0) | cytosol | 2.7.8.8 | BN3261_RS02085 | -
PSD120: Phosphatidylserine decarboxylase (n-C12:0) | phosphatidylserine (didodecanoyl, n-C12:0) + H+ => phosphatidylethanolamine (didodecanoyl, n-C12:0) + CO2 | cytosol | 4.1.1.65 | BN3261_RS02090 | -
DAGK140: diacylglycerol kinase (n-C14:0) | 1,2-Diacyl-sn-glycerol (ditetradecanoyl, n-C14:0) + ATP => ADP + H+ + 1,2-ditetradecanoyl-sn-glycerol 3-phosphate | cytosol | 2.7.1.107 | BN3261_RS16235 | -
DAGK141: diacylglycerol kinase (n-C14:1) | 1,2-Diacyl-sn-glycerol (ditetradec-7-enoyl, n-C14:1) + ATP => ADP + H+ + 1,2-ditetradec-7-enoyl-sn-glycerol 3-phosphate | cytosol | 2.7.1.107 | BN3261_RS16235 | -
DASYN141: CDP-diacylglycerol synthetase (n-C14:1) | CTP + H+ + 1,2-ditetradec-7-enoyl-sn-glycerol 3-phosphate => CDP-1,2-ditetradec-7-enoylglycerol + Diphosphate | cytosol | 2.7.7.41 | BN3261_RS12105 | -
PGSA141: Phosphatidylglycerol synthase (n-C14:1) | CDP-1,2-ditetradec-7-enoylglycerol + Glycerol 3-phosphate => Phosphatidylglycerophosphate (ditetradec-7-enoyl, n-C14:1) + CMP + H+ | cytosol | 2.7.8.5 | BN3261_RS13635 or BN3261_RS07285 | -
PSSA141: Phosphatidylserine syntase (n-C14:1) | CDP-1,2-ditetradec-7-enoylglycerol + L-serine => CMP + H+ + phosphatidylserine (ditetradec-7-enoyl, n-C14:1) | cytosol | 2.7.8.8 | BN3261_RS02085 | -
PSD141: Phosphatidylserine decarboxylase (n-C14:1) | phosphatidylserine (ditetradec-7-enoyl, n-C14:1) + H+ => phosphatidylethanolamine (ditetradec-7-enoyl, n-C14:1) + CO2 | cytosol | 4.1.1.65 | BN3261_RS02090 | -
DAGK160: diacylglycerol kinase (n-C16:0) | 1,2-Diacyl-sn-glycerol (dihexadecanoyl, n-C16:0) + ATP => ADP + H+ + 1,2-dihexadecanoyl-sn-glycerol 3-phosphate | cytosol | 2.7.1.107 | BN3261_RS16235 | -
DAGK161: diacylglycerol kinase (n-C16:1) | 1,2-Diacyl-sn-glycerol (dihexadec-9-enoyl, n-C16:1) + ATP => ADP + H+ + 1,2-dihexadec-9-enoyl-sn-glycerol 3-phosphate | cytosol | 2.7.1.107 | BN3261_RS16235 | -
DASYN161: CDP-diacylglycerol synthetase (n-C16:1) | CTP + H+ + 1,2-dihexadec-9-enoyl-sn-glycerol 3-phosphate => CDP-1,2-dihexadec-9-enoylglycerol + Diphosphate | cytosol | 2.7.7.41 | BN3261_RS12105 | -
PGSA161: Phosphatidylglycerol synthase (n-C16:1) | CDP-1,2-dihexadec-9-enoylglycerol + Glycerol 3-phosphate => Phosphatidylglycerophosphate (dihexadec-9-enoyl, n-C16:1) + CMP + H+ | cytosol | 2.7.8.5 | BN3261_RS13635 or BN3261_RS07285 | -
PSSA161: Phosphatidylserine syntase (n-C16:1) | CDP-1,2-dihexadec-9-enoylglycerol + L-serine => CMP + H+ + phosphatidylserine (dihexadec-9-enoyl, n-C16:1) | cytosol | 2.7.8.8 | BN3261_RS02085 | -
PSD161: Phosphatidylserine decarboxylase (n-C16:1) | phosphatidylserine (dihexadec-9-enoyl, n-C16:1) + H+ => phosphatidylethanolamine (dihexadec-9enoyl, n-C16:1) + CO2 | cytosol | 4.1.1.65 | BN3261_RS02090 | -
DAGK180: diacylglycerol kinase (n-C18:0) | 1,2-Diacyl-sn-glycerol (dioctadecanoyl, n-C18:0) + ATP => ADP + H+ + 1,2-dioctadecanoyl-sn-glycerol 3-phosphate | cytosol | 2.7.1.107 | BN3261_RS16235 | -
DAGK181: diacylglycerol kinase (n-C18:1) | 1,2-Diacyl-sn-glycerol (dioctadec-11-enoyl, n-C18:1) + ATP => ADP + H+ + 1,2-dioctadec-11-enoyl-sn-glycerol 3-phosphate | cytosol | 2.7.1.107 | BN3261_RS16235 | -
DASYN181: CDP-diacylglycerol synthetase (n-C18:1) | CTP + H+ + 1,2-dioctadec-11-enoyl-sn-glycerol 3-phosphate => CDP-1,2-dioctadec-11-enoylglycerol + Diphosphate | cytosol | 2.7.7.41 | BN3261_RS12105 | -
PGSA181: Phosphatidylglycerol synthase (n-C18:1) | CDP-1,2-dioctadec-11-enoylglycerol + Glycerol 3-phosphate => Phosphatidylglycerophosphate (dioctadec-11-enoyl, n-C18:1) + CMP + H+ | cytosol | 2.7.8.5 | BN3261_RS07285 or BN3261_RS13635 | -
PSSA181: Phosphatidylserine syntase (n-C18:1) | CDP-1,2-dioctadec-11-enoylglycerol + L-serine => CMP + H+ + phosphatidylserine (dioctadec-11-enoyl, n-C18:1) | cytosol | 2.7.8.8 | BN3261_RS02085 | -
PSD181: Phosphatidylserine decarboxylase (n-C18:1) | phosphatidylserine (dioctadec-11-enoyl, n-C18:1) + H+ => phosphatidylethanolamine (dioctadec-11-enoyl, n-C18:1) + CO2 | cytosol | 4.1.1.65 | BN3261_RS02090 | -
GPDDA1: Glycerophosphodiester Phosphodiesterase (Glycerophosphocholine) | sn-Glycero-3-phosphocholine + H2O => Choline + Glycerol 3-phosphate + H+ | cytosol | 3.1.4.2, 3.1.4.46 | BN3261_RS09790 | -
G3PAT120: glycerol-3-phosphate acyltransferase (C12:0) | Glycerol 3-phosphate + Dodecanoyl-ACP (n-C12:0ACP) => 1-acyl-sn-glycerol 3-phosphate(2-) + acyl carrier protein | cytosol | 2.3.1.15 | BN3261_RS07855 and BN3261_RS07505 | -
AGPAT120: 1-tetradecanoyl-sn-glycerol 3-phosphate O-acyltransferase (n-C12:0) | 1-acyl-sn-glycerol 3-phosphate(2-) + Dodecanoyl-ACP (n-C12:0ACP) => 1,2-didodecanoyl-sn-glycerol 3-phosphate + acyl carrier protein | cytosol | 2.3.1.51 | BN3261_RS13260 or BN3261_RS11425 | -
LPLIPAL1A120: Lysophospholipase L1 (2-acylglycerophosphotidate, n-C12:0) | 1-acyl-sn-glycerol 3-phosphate(2-) + H2O => laurate + Glycerol 3-phosphate + H+ | cytosol | 3.1.1.5 | BN3261_RS03000 or BN3261_RS07460 or BN3261_RS10850 | -
G3PAT140: glycerol-3-phosphate acyltransferase (C14:0) | Glycerol 3-phosphate + Myristoyl-ACP (n-C14:0ACP) => 1-tetradecanoyl-sn-glycerol 3-phosphate + acyl carrier protein | cytosol | 2.3.1.15 | BN3261_RS07505 and BN3261_RS07855 | -
AGPAT140: 1-tetradecanoyl-sn-glycerol 3-phosphate O-acyltransferase (n-C14:0) | 1-tetradecanoyl-sn-glycerol 3-phosphate + Myristoyl-ACP (n-C14:0ACP) => acyl carrier protein + 1,2-ditetradecanoyl-sn-glycerol 3-phosphate | cytosol | 2.3.1.51 | BN3261_RS11425 or BN3261_RS13260 | -
LPLIPAL1A140: Lysophospholipase L1 (2-acylglycerophosphotidate, n-C14:0) | 1-tetradecanoyl-sn-glycerol 3-phosphate + H2O => tetradecanoate (n-C14:0) + Glycerol 3-phosphate + H+ | cytosol | 3.1.1.5 | BN3261_RS07460 or BN3261_RS03000 or BN3261_RS10850 | -
G3PAT141: glycerol-3-phosphate acyltransferase (C14:1) | Glycerol 3-phosphate + cis-tetradec-7-enoyl-[acyl-carrier protein] (n-C14:1) => 1-tetradec-7-enoyl-sn-glycerol 3-phosphate + acyl carrier protein | cytosol | 2.3.1.15 | BN3261_RS07505 and BN3261_RS07855 | -
AGPAT141: 1-tetradec-7-enoyl-sn-glycerol 3-phosphate O-acyltransferase (n-C14:1) | 1-tetradec-7-enoyl-sn-glycerol 3-phosphate + cis-tetradec-7-enoyl-[acyl-carrier protein] (n-C14:1) => 1,2-ditetradec-7-enoyl-sn-glycerol 3-phosphate + acyl carrier protein | cytosol | 2.3.1.51 | BN3261_RS11425 or BN3261_RS13260 | -
LPLIPAL1A141: Lysophospholipase L1 (2-acylglycerophosphotidate, n-C14:1) | 1-tetradec-7-enoyl-sn-glycerol 3-phosphate + H2O => tetradecenoate (n-C14:1) + Glycerol 3-phosphate + H+ | cytosol | 3.1.1.5 | BN3261_RS03000 or BN3261_RS07460 or BN3261_RS10850 | -
G3PAT160: glycerol-3-phosphate acyltransferase (C16:0) | Glycerol 3-phosphate + Palmitoyl-ACP (n-C16:0ACP) => 1-hexadecanoyl-sn-glycerol 3-phosphate + acyl carrier protein | cytosol | 2.3.1.15 | BN3261_RS07505 and BN3261_RS07855 | -
AGPAT160: 1-hexadecanoyl-sn-glycerol 3-phosphate O-acyltransferase (n-C16:0) | 1-hexadecanoyl-sn-glycerol 3-phosphate + Palmitoyl-ACP (n-C16:0ACP) => acyl carrier protein + 1,2-dihexadecanoyl-sn-glycerol 3-phosphate | cytosol | 2.3.1.51 | BN3261_RS11425 or BN3261_RS13260 | -
LPLIPAL1A160: Lysophospholipase L1 (2-acylglycerophosphotidate, n-C16:0) | 1-hexadecanoyl-sn-glycerol 3-phosphate + H2O => Hexadecanoate (n-C16:0) + Glycerol 3-phosphate + H+ | cytosol | 3.1.1.5 | BN3261_RS07460 or BN3261_RS03000 or BN3261_RS10850 | -
G3PAT161: glycerol-3-phosphate acyltransferase (C16:1) | Glycerol 3-phosphate + cis-hexadec-9-enoyl-[acyl-carrier protein] (n-C16:1) => 1-hexadec-9-enoyl-sn-glycerol 3-phosphate + acyl carrier protein | cytosol | 2.3.1.15 | BN3261_RS07855 and BN3261_RS07505 | -
AGPAT161: 1-hexadec-7-enoyl-sn-glycerol 3-phosphate O-acyltransferase (n-C16:1) | 1-hexadec-9-enoyl-sn-glycerol 3-phosphate + cis-hexadec-9-enoyl-[acyl-carrier protein] (n-C16:1) => 1,2-dihexadec-9-enoyl-sn-glycerol 3-phosphate + acyl carrier protein | cytosol | 2.3.1.51 | BN3261_RS11425 or BN3261_RS13260 | -
LPLIPAL1A161: Lysophospholipase L1 (2-acylglycerophosphotidate, n-C16:1) | 1-hexadec-9-enoyl-sn-glycerol 3-phosphate + H2O => Hexadecenoate (n-C16:1) + Glycerol 3-phosphate + H+ | cytosol | 3.1.1.5 | BN3261_RS03000 or BN3261_RS07460 or BN3261_RS10850 | -
G3PAT180: glycerol-3-phosphate acyltransferase (C18:0) | Glycerol 3-phosphate + Octadecanoyl-ACP (n-C18:0ACP) => 1-octadecanoyl-sn-glycerol 3-phosphate + acyl carrier protein | cytosol | 2.3.1.15 | BN3261_RS07855 and BN3261_RS07505 | -
AGPAT180: 1-octadecanoyl-sn-glycerol 3-phosphate O-acyltransferase (n-C18:0) | Octadecanoyl-ACP (n-C18:0ACP) + 1-octadecanoyl-sn-glycerol 3-phosphate => acyl carrier protein + 1,2-dioctadecanoyl-sn-glycerol 3-phosphate | cytosol | 2.3.1.51 | BN3261_RS13260 or BN3261_RS11425 | -
LPLIPAL1A180: Lysophospholipase L1 (2-acylglycerophosphotidate, n-C18:0) | 1-octadecanoyl-sn-glycerol 3-phosphate + H2O => octadecanoate (n-C18:0) + Glycerol 3-phosphate + H+ | cytosol | 3.1.1.5 | BN3261_RS07460 or BN3261_RS03000 or BN3261_RS10850 | -
G3PAT181: glycerol-3-phosphate acyltransferase (C18:1) | Glycerol 3-phosphate + cis-octadec-11-enoyl-[acyl-carrier protein] (n-C18:1) => 1-octadec-11-enoyl-sn-glycerol 3-phosphate + acyl carrier protein | cytosol | 2.3.1.15 | BN3261_RS07855 and BN3261_RS07505 | -
AGPAT181: 1-octadec-7-enoyl-sn-glycerol 3-phosphate O-acyltransferase (n-C18:1) | 1-octadec-11-enoyl-sn-glycerol 3-phosphate + cis-octadec-11-enoyl-[acyl-carrier protein] (n-C18:1) => 1,2-dioctadec-11-enoyl-sn-glycerol 3-phosphate + acyl carrier protein | cytosol | 2.3.1.51 | BN3261_RS13260 or BN3261_RS11425 | -
LPLIPAL1A181: Lysophospholipase L1 (2-acylglycerophosphotidate, n-C18:1) | 1-octadec-11-enoyl-sn-glycerol 3-phosphate + H2O => octadecenoate (n-C18:1) + Glycerol 3-phosphate + H+ | cytosol | 3.1.1.5 | BN3261_RS07460 or BN3261_RS03000 or BN3261_RS10850 | -
G3PD1: Glycerol-3-Phosphate Dehydrogenase (NAD) | Glycerol 3-phosphate + NAD+ <=> Dihydroxyacetone phosphate + H+ + NADH | cytosol | 1.1.1.94 | BN3261_RS07850 | -
IAPDGK: anteisopentadecanoyl-Diacylglycerol kinase | 1,2-Dianteisopentadecanoyl-sn-glycerol + ATP => ADP + H+ + 1,2-dianteisopentadecanoyl-sn-glycerol 3-phosphate (12-methyl-tetradecanoyl, anteiso-C15) | cytosol | 2.7.1.107 | BN3261_RS16235 | -
IHXDGK: isohexadecanoyl-Diacylglycerol kinase | 1,2-Diisohexadecanoyl-sn-glycerol + ATP => ADP + H+ + 1,2-diisohexadecanoyl-sn-glycerol 3-phosphate (14-methyl-pentadecanoyl, iso-C16) | cytosol | 2.7.1.107 | BN3261_RS16235 | -
IPDGK: isopentadecanoyl-Diacylglycerol kinase | 1,2-Diisopentadecanoyl-sn-glycerol + ATP => ADP + H+ + 1,2-diisopentadecanoyl-sn-glycerol 3-phosphate (13-methyl-tetradecanoyl, iso-C15) | cytosol | 2.7.1.107 | BN3261_RS16235 | -
ITDGK: isotetradecanoyl-Diacylglycerol kinase | 1,2-Diisotetradecanoyl-sn-glycerol + ATP => ADP + H+ + 1,2-diisotetradecanoyl-sn-glycerol 3-phosphate (12-methyl-tridecanoyl, iso-C14) | cytosol | 2.7.1.107 | BN3261_RS16235 | -
LPLIPAL1E120: Lysophospholipase L1 (2-acylglycerophosphoethanolamine, n-C12:0) | 1-Acyl-sn-glycero-3-phosphoethanolamine (n-C12:0) + H2O => laurate + sn-Glycero-3-phosphoethanolamine + H+ | cytosol | 3.1.1.5 | BN3261_RS03000 or BN3261_RS07460 or BN3261_RS10850 | -
GPDDA2: Glycerophosphodiester phosphodiesterase (Glycerophosphoethanolamine) | sn-Glycero-3-phosphoethanolamine + H2O => Ethanolamine + Glycerol 3-phosphate + H+ | cytosol | 3.1.4.46 | BN3261_RS09790 | -
LPLIPAL1E140: Lysophospholipase L1 (2-acylglycerophosphoethanolamine, n-C14:0) | 1-Acyl-sn-glycero-3-phosphoethanolamine (n-C14:0) + H2O => sn-Glycero-3-phosphoethanolamine + H+ + tetradecanoate (n-C14:0) | cytosol | 3.1.1.5 | BN3261_RS03000 or BN3261_RS07460 or BN3261_RS10850 | -
LPLIPAL1E141: Lysophospholipase L1 (2-acylglycerophosphoethanolamine, n-C14:1) | 1-Acyl-sn-glycero-3-phosphoethanolamine (n-C14:1) + H2O => sn-Glycero-3-phosphoethanolamine + H+ + tetradecenoate (n-C14:1) | cytosol | 3.1.1.5 | BN3261_RS07460 or BN3261_RS03000 or BN3261_RS10850 | -
LPLIPAL1E160: Lysophospholipase L1 (2-acylglycerophosphoethanolamine, n-C16:0) | 1-Acyl-sn-glycero-3-phosphoethanolamine (n-C16:0) + H2O => sn-Glycero-3-phosphoethanolamine + H+ + Hexadecanoate (n-C16:0) | cytosol | 3.1.1.5 | BN3261_RS07460 or BN3261_RS03000 or BN3261_RS10850 | -
LPLIPAL1E161: Lysophospholipase L1 (2-acylglycerophosphoethanolamine, n-C16:1) | 1-Acyl-sn-glycero-3-phosphoethanolamine (n-C16:1) + H2O => sn-Glycero-3-phosphoethanolamine + H+ + Hexadecenoate (n-C16:1) | cytosol | 3.1.1.5 | BN3261_RS03000 or BN3261_RS07460 or BN3261_RS10850 | -
LPLIPAL1E180: Lysophospholipase L1 (2-acylglycerophosphoethanolamine, n-C18:0) | 1-Acyl-sn-glycero-3-phosphoethanolamine (n-C18:0) + H2O => sn-Glycero-3-phosphoethanolamine + H+ + octadecanoate (n-C18:0) | cytosol | 3.1.1.5 | BN3261_RS07460 or BN3261_RS03000 or BN3261_RS10850 | -
LPLIPAL1E181: Lysophospholipase L1 (2-acylglycerophosphoethanolamine, n-C18:1) | 1-Acyl-sn-glycero-3-phosphoethanolamine (n-C18:1) + H2O => sn-Glycero-3-phosphoethanolamine + H+ + octadecenoate (n-C18:1) | cytosol | 3.1.1.5 | BN3261_RS03000 or BN3261_RS07460 or BN3261_RS10850 | -
LPLIPAL1G120: Lysophospholipase L1 (2-acylglycerophosphoglycerol, n-C12:0) | 1-Acyl-sn-glycero-3-phosphoglycerol (n-C12:0) + H2O => laurate + Glycerophosphoglycerol + H+ | cytosol | 3.1.1.5 | BN3261_RS03000 or BN3261_RS07460 or BN3261_RS10850 | -
GPDDA4: Glycerophosphodiester phosphodiesterase (Glycerophosphoglycerol) | Glycerophosphoglycerol + H2O => Glycerol 3-phosphate + Glycerol + H+ | cytosol | 3.1.4.46 | BN3261_RS09790 | -
LPLIPAL1G140: Lysophospholipase L1 (2-acylglycerophosphoglycerol, n-C14:0) | 1-Acyl-sn-glycero-3-phosphoglycerol (n-C14:0) + H2O => Glycerophosphoglycerol + H+ + tetradecanoate (n-C14:0) | cytosol | 3.1.1.5 | BN3261_RS03000 or BN3261_RS07460 or BN3261_RS10850 | -
LPLIPAL1G141: Lysophospholipase L1 (2-acylglycerophosphoglycerol, n-C14:1) | 1-Acyl-sn-glycero-3-phosphoglycerol (n-C14:1) + H2O => Glycerophosphoglycerol + H+ + tetradecenoate (n-C14:1) | cytosol | 3.1.1.5 | BN3261_RS07460 or BN3261_RS03000 or BN3261_RS10850 | -
LPLIPAL1G160: Lysophospholipase L1 (2-acylglycerophosphoglycerol, n-C16:0) | 1-Acyl-sn-glycero-3-phosphoglycerol (n-C16:0) + H2O => Glycerophosphoglycerol + H+ + Hexadecanoate (n-C16:0) | cytosol | 3.1.1.5 | BN3261_RS03000 or BN3261_RS07460 or BN3261_RS10850 | -
LPLIPAL1G161: Lysophospholipase L1 (2-acylglycerophosphoglycerol, n-C16:1) | 1-Acyl-sn-glycero-3-phosphoglycerol (n-C16:1) + H2O => Glycerophosphoglycerol + H+ + Hexadecenoate (n-C16:1) | cytosol | 3.1.1.5 | BN3261_RS03000 or BN3261_RS07460 or BN3261_RS10850 | -
LPLIPAL1G180: Lysophospholipase L1 (2-acylglycerophosphoglycerol, n-C18:0) | 1-Acyl-sn-glycero-3-phosphoglycerol (n-C18:0) + H2O => Glycerophosphoglycerol + H+ + octadecanoate (n-C18:0) | cytosol | 3.1.1.5 | BN3261_RS07460 or BN3261_RS03000 or BN3261_RS10850 | -
LPLIPAL1G181: Lysophospholipase L1 (2-acylglycerophosphoglycerol, n-C18:1) | 1-Acyl-sn-glycero-3-phosphoglycerol (n-C18:1) + H2O => Glycerophosphoglycerol + H+ + octadecenoate (n-C18:1) | cytosol | 3.1.1.5 | BN3261_RS03000 or BN3261_RS07460 or BN3261_RS10850 | -
LPLIPAL2A120: Lysophospholipase L2 (2-acylglycerophosphotidate, n-C12:0) | 2-dodecanoyl-sn-glycerol 3-phosphate + H2O => laurate + Glycerol 3-phosphate + 2 H+ | cytosol | 3.1.1.5 | BN3261_RS07460 or BN3261_RS03000 or BN3261_RS10850 | -
LPLIPAL2A140: Lysophospholipase L2 (2-acylglycerophosphotidate, n-C14:0) | 2-tetradecanoyl-sn-glycerol 3-phosphate + H2O => Glycerol 3-phosphate + 2 H+ + tetradecanoate (n-C14:0) | cytosol | 3.1.1.5 | BN3261_RS03000 or BN3261_RS07460 or BN3261_RS10850 | -
LPLIPAL2A141: Lysophospholipase L2 (2-acylglycerophosphotidate, n-C14:1) | 2-tetradec-7-enoyl-sn-glycerol 3-phosphate + H2O => Glycerol 3-phosphate + 2 H+ + tetradecenoate (n-C14:1) | cytosol | 3.1.1.5 | BN3261_RS03000 or BN3261_RS07460 or BN3261_RS10850 | -
LPLIPAL2A160: Lysophospholipase L2 (2-acylglycerophosphotidate, n-C16:0) | 2-hexadecanoyl-sn-glycerol 3-phosphate + H2O => Glycerol 3-phosphate + 2 H+ + Hexadecanoate (n-C16:0) | cytosol | 3.1.1.5 | BN3261_RS03000 or BN3261_RS07460 or BN3261_RS10850 | -
LPLIPAL2A161: Lysophospholipase L2 (2-acylglycerophosphotidate, n-C16:1) | 2-hexadec-9-enoyl-sn-glycerol 3-phosphate + H2O => Glycerol 3-phosphate + 2 H+ + Hexadecenoate (n-C16:1) | cytosol | 3.1.1.5 | BN3261_RS07460 or BN3261_RS03000 or BN3261_RS10850 | -
LPLIPAL2A180: Lysophospholipase L2 (2-acylglycerophosphotidate, n-C18:0) | 2-octadecanoyl-sn-glycerol 3-phosphate + H2O => Glycerol 3-phosphate + 2 H+ + octadecanoate (n-C18:0) | cytosol | 3.1.1.5 | BN3261_RS03000 or BN3261_RS07460 or BN3261_RS10850 | -
LPLIPAL2A181: Lysophospholipase L2 (2-acylglycerophosphotidate, n-C18:1) | 2-octadec-11-enoyl-sn-glycerol 3-phosphate + H2O => Glycerol 3-phosphate + 2 H+ + octadecenoate (n-C18:1) | cytosol | 3.1.1.5 | BN3261_RS07460 or BN3261_RS03000 or BN3261_RS10850 | -
LPLIPAL2E120: Lysophospholipase L2 (2-acylglycerophosphoethanolamine, n-C12:0) | 2-Acyl-sn-glycero-3-phosphoethanolamine (n-C12:0) + H2O => laurate + sn-Glycero-3-phosphoethanolamine + H+ | cytosol | 3.1.1.5 | BN3261_RS07460 or BN3261_RS03000 or BN3261_RS10850 | -
LPLIPAL2E140: Lysophospholipase L2 (2-acylglycerophosphoethanolamine, n-C14:0) | 2-Acyl-sn-glycero-3-phosphoethanolamine (n-C14:0) + H2O => sn-Glycero-3-phosphoethanolamine + H+ + tetradecanoate (n-C14:0) | cytosol | 3.1.1.5 | BN3261_RS03000 or BN3261_RS07460 or BN3261_RS10850 | -
LPLIPAL2E141: Lysophospholipase L2 (2-acylglycerophosphoethanolamine, n-C14:1) | 2-Acyl-sn-glycero-3-phosphoethanolamine (n-C14:1) + H2O => sn-Glycero-3-phosphoethanolamine + H+ + tetradecenoate (n-C14:1) | cytosol | 3.1.1.5 | BN3261_RS03000 or BN3261_RS07460 or BN3261_RS10850 | -
LPLIPAL2E160: Lysophospholipase L2 (2-acylglycerophosphoethanolamine, n-C16:0) | 2-Acyl-sn-glycero-3-phosphoethanolamine (n-C16:0) + H2O => sn-Glycero-3-phosphoethanolamine + H+ + Hexadecanoate (n-C16:0) | cytosol | 3.1.1.5 | BN3261_RS07460 or BN3261_RS03000 or BN3261_RS10850 | -
LPLIPAL2E161: Lysophospholipase L2 (2-acylglycerophosphoethanolamine, n-C16:1) | 2-Acyl-sn-glycero-3-phosphoethanolamine (n-C16:1) + H2O => sn-Glycero-3-phosphoethanolamine + H+ + Hexadecenoate (n-C16:1) | cytosol | 3.1.1.5 | BN3261_RS07460 or BN3261_RS03000 or BN3261_RS10850 | -
LPLIPAL2E180: Lysophospholipase L2 (2-acylglycerophosphoethanolamine, n-C18:0) | 2-Acyl-sn-glycero-3-phosphoethanolamine (n-C18:0) + H2O => sn-Glycero-3-phosphoethanolamine + H+ + octadecanoate (n-C18:0) | cytosol | 3.1.1.5 | BN3261_RS07460 or BN3261_RS03000 or BN3261_RS10850 | -
LPLIPAL2E181: Lysophospholipase L2 (2-acylglycerophosphoethanolamine, n-C18:1) | 2-Acyl-sn-glycero-3-phosphoethanolamine (n-C18:1) + H2O => sn-Glycero-3-phosphoethanolamine + H+ + octadecenoate (n-C18:1) | cytosol | 3.1.1.5 | BN3261_RS07460 or BN3261_RS03000 or BN3261_RS10850 | -
LPLIPAL2G120: Lysophospholipase L2 (2-acylglycerophosphoglycerol, n-C12:0) | 2-Acyl-sn-glycero-3-phosphoglycerol (n-C12:0) + H2O => laurate + Glycerophosphoglycerol + H+ | cytosol | 3.1.1.5 | BN3261_RS07460 or BN3261_RS03000 or BN3261_RS10850 | -
LPLIPAL2G140: Lysophospholipase L2 (2-acylglycerophosphoglycerol, n-C14:0) | 2-Acyl-sn-glycero-3-phosphoglycerol (n-C14:0) + H2O => Glycerophosphoglycerol + H+ + tetradecanoate (n-C14:0) | cytosol | 3.1.1.5 | BN3261_RS07460 or BN3261_RS03000 or BN3261_RS10850 | -
LPLIPAL2G141: Lysophospholipase L2 (2-acylglycerophosphoglycerol, n-C14:1) | 2-Acyl-sn-glycero-3-phosphoglycerol (n-C14:1) + H2O => Glycerophosphoglycerol + H+ + tetradecenoate (n-C14:1) | cytosol | 3.1.1.5 | BN3261_RS03000 or BN3261_RS07460 or BN3261_RS10850 | -
LPLIPAL2G160: Lysophospholipase L2 (2-acylglycerophosphoglycerol, n-C16:0) | 2-Acyl-sn-glycero-3-phosphoglycerol (n-C16:0) + H2O => Glycerophosphoglycerol + H+ + Hexadecanoate (n-C16:0) | cytosol | 3.1.1.5 | BN3261_RS03000 or BN3261_RS07460 or BN3261_RS10850 | -
LPLIPAL2G161: Lysophospholipase L2 (2-acylglycerophosphoglycerol, n-C16:1) | 2-Acyl-sn-glycero-3-phosphoglycerol (n-C16:1) + H2O => Glycerophosphoglycerol + H+ + Hexadecenoate (n-C16:1) | cytosol | 3.1.1.5 | BN3261_RS07460 or BN3261_RS03000 or BN3261_RS10850 | -
LPLIPAL2G180: Lysophospholipase L2 (2-acylglycerophosphoglycerol, n-C18:0) | 2-Acyl-sn-glycero-3-phosphoglycerol (n-C18:0) + H2O => Glycerophosphoglycerol + H+ + octadecanoate (n-C18:0) | cytosol | 3.1.1.5 | BN3261_RS03000 or BN3261_RS07460 or BN3261_RS10850 | -
LPLIPAL2G181: Lysophospholipase L2 (2-acylglycerophosphoglycerol, n-C18:1) | 2-Acyl-sn-glycero-3-phosphoglycerol (n-C18:1) + H2O => Glycerophosphoglycerol + H+ + octadecenoate (n-C18:1) | cytosol | 3.1.1.5 | BN3261_RS03000 or BN3261_RS07460 or BN3261_RS10850 | -